AGORA2 Cutibacterium acnes HL046PA2: Methionine and cysteine metabolism
Organism: Cutibacterium acnes HL046PA2
17 reactions and 20 genes.

reaction | equation | compartment | EC | gene rule | PMID
3-Sulfinoalanine:NAD+ Oxidoreductase | 3-Sulfino-L-alanine + Water + Nicotinamide adenine dinucleotide ⇌ 3-Sulfinopyruvate + Nicotinamide adenine dinucleotide - reduced + Ammonium | cytosol | - | HMPREF9593_RS02995 | -
homoserine O-trans-acetylase | Acetyl-CoA + L-homoserine ⇌ O-Acetyl-L-homoserine + Coenzyme A | cytosol | 2.3.1.31 | 765095.3.1336.peg | -
3-Mercaptolactate:NAD+ Oxidoreductase | 3-Mercaptolactate + Nicotinamide adenine dinucleotide ⇌ proton + 3-mercaptopyruvate + Nicotinamide adenine dinucleotide - reduced | cytosol | 1.1.1.27 | HMPREF9593_RS02570 or WP_002540762.1 or HMPREF9593_RS10015 or HMPREF9593_RS06645 | -
3-Mercaptopyruvate:Cyanide Sulfurtransferase | 3-mercaptopyruvate + Sulfite → Pyruvate + thiosulfate(2-) | cytosol | 2.8.1.2 | HMPREF9593_RS11255 | -
cysteine synthase (Thiosulfate) | O-Acetyl-L-serine + Reduced thioredoxin + thiosulfate(2-) ⇌ Acetate + L-cysteine + proton + Sulfite + Oxidized thioredoxin | cytosol | 2.5.1.47 | HMPREF9593_RS06285 | -
Cysteine Desulfhydrase | L-cysteine + Water → Hydrogen sulfide + Ammonium + Pyruvate | cytosol | 4.4.1.1 | WP_002519144.1 | -
cysteine synthase | O-Acetyl-L-serine + Hydrogen sulfide → Acetate + L-cysteine + proton | cytosol | 2.5.1.47 | 765095.3.1075_5.peg | -
L-methionine-S-oxide reductase, reversible | L-Methionine Sulfoxide + Reduced thioredoxin ⇌ Water + L-methionine + Oxidized thioredoxin | cytosol | 1.8.4.13, 1.8.4.14 | HMPREF9593_RS08155 | -
Methionine Adenosyltransferase | ATP + Water + L-methionine → S-Adenosyl-L-methionine + hydrogenphosphate + Diphosphate | cytosol | 2.5.1.6 | HMPREF9593_RS05150 | -
S-adenosyl-L-methionine:myricetin O-methyltransferase | S-Adenosyl-L-methionine + 3-O-Methylmyricetin ⇌ S-Adenosyl-L-homocysteine + proton + 3,5-O-Dimethylmyricetin | cytosol | - | WP_002515421.1 | -
S-adenosylhomocysteine nucleosidase reversible | S-Adenosyl-L-homocysteine + Water ⇌ Adenine + S-Ribosyl-L-homocysteine | cytosol | 3.2.2.9 | HMPREF9593_RS05645 and (HMPREF9593_RS05645 or WP_002518978.1) | -
S-ribosylhomocysteine cleavage enzyme | S-Ribosyl-L-homocysteine → 4,5-dihydroxy-2,3-pentanedione + L-homocysteine | cytosol | 4.4.1.21 | HMPREF9593_RS00525 or HMPREF9593_RS13160 or WP_002550628.1 | -
Cystathionine Beta-Synthase | L-homocysteine + L-serine → L-cystathionine + Water | cytosol | 4.2.1.22 | 765095.3.1075_5.peg | -
S-adenosyl-L-methionine:S-adenosyl-L-methionine 3-amino-3-carboxypropyltransferase | 3 S-Adenosyl-L-methionine ⇌ 3 5-Methylthioadenosine + 4 proton + Nicotianamine | cytosol | - | HMPREF9593_RS06285 | -
3-Mercaptopyruvate Sulfurtransferase | hydrogen cyanide + 3-mercaptopyruvate → proton + Pyruvate + thiocyanate | cytosol | 2.8.1.2 | HMPREF9593_RS11255 | -
Serine acetyltransferase (EC 2.3.1.30) | Acetyl-CoA + L-serine → O-Acetyl-L-serine + Coenzyme A | cytosol | 2.3.1.30 | 765095.3.1676_1.peg | -
L-Serine Ammonia-Lyase Ec:4.3.1.17 | L-serine → Ammonium + Pyruvate | cytosol | 4.3.1.17 | HMPREF9593_RS00765 and HMPREF9593_RS00765 | -